Reactions with no subsystem in an organism or community that the file does not name (part 3 of 3)
Subsystem of Escherichia_6 (cgj-tang/MAMBO_MCMC_run), a genome-scale metabolic model of an organism or community that the file does not name. It holds 444 reactions and 269 genes.

- H2O + Phosphatidylglycerophosphate dihexadec-9-enoyl → Phosphate + H+ + Phosphatidylglycerol dihexadec-9-enoyl in the cytosol_0. phosphatidylglycerol phosphate phosphatase (n-C16:1) (EC 3.1.3.27), encoded by (kb|g.3205.peg.398) or (kb|g.3205.peg.211).
- L-Serine + CDP-1,2-dihexadec-9-enoylglycerol → CMP + H+ + phosphatidylserine dihexadec-9-enoyl in the cytosol_0. Phosphatidylserine syntase (n-C16:1) (EC 2.7.8.8), encoded by kb|g.3205.peg.4834.
- 2 H+ + phosphatidylserine dihexadec-9-enoyl ⇌ CO2 + phosphatidylethanolamine dihexadec-9enoyl in the cytosol_0. Phosphatidylserine decarboxylase (n-C16:1) (EC 4.1.1.65), encoded by kb|g.3205.peg.1952.
- Glycerol-3-phosphate + Tetradecenoyl-ACP → ACP + 1-tetradec-7-enoyl-sn-glycerol 3-phosphate in the cytosol_0. glycerol-3-phosphate acyltransferase (C14:1) (EC 2.3.1.15), encoded by ((kb|g.3205.peg.3872) and (kb|g.3205.peg.1249)) or (kb|g.3205.peg.1468).
- Tetradecenoyl-ACP + 1-tetradec-7-enoyl-sn-glycerol 3-phosphate → ACP + 1,2-ditetradec-7-enoyl-sn-glycerol 3-phosphate in the cytosol_0. 1-tetradec-7-enoyl-sn-glycerol 3-phosphate O-acyltransferase (n-C14:1) (EC 2.3.1.51), encoded by kb|g.3205.peg.3999.
- H2O + 1,2-ditetradec-7-enoyl-sn-glycerol 3-phosphate → H+ + tetradecenoate + 2-tetradec-7-enoyl-sn-glycerol 3-phosphate in the cytosol_0. Phospholipase A1 (phosphatidate, n-C14:1) (periplasm) (EC 3.1.1.32), encoded by kb|g.3205.peg.2840.
- H2O + 2-tetradec-7-enoyl-sn-glycerol 3-phosphate → H+ + Glycerol-3-phosphate + tetradecenoate in the cytosol_0. Lysophospholipase L2 (2-acylglycerophosphotidate, n-C14:1) (EC 3.1.1.5), encoded by kb|g.3205.peg.2103.
- Glycerol-3-phosphate + Dodecanoyl-ACP → ACP + 1-dodecanoyl-sn-glycerol 3-phosphate in the cytosol_0. glycerol-3-phosphate acyltransferase (C12:0) (EC 2.3.1.15), encoded by ((kb|g.3205.peg.3872) and (kb|g.3205.peg.1249)) or (kb|g.3205.peg.1468).
- Dodecanoyl-ACP + 1-dodecanoyl-sn-glycerol 3-phosphate → ACP + 1,2-didodecanoyl-sn-glycerol 3-phosphate in the cytosol_0. 1-tetradecanoyl-sn-glycerol 3-phosphate O-acyltransferase (n-C12:0) (EC 2.3.1.51), encoded by kb|g.3205.peg.3999.
- ATP + 1,2-Diacyl-sn-glycerol didodecanoyl ⇌ ADP + 1,2-didodecanoyl-sn-glycerol 3-phosphate in the cytosol_0. diacylglycerol kinase (n-C12:0) (EC 2.7.1.107), encoded by kb|g.3205.peg.1980.
- CTP + 1,2-didodecanoyl-sn-glycerol 3-phosphate ⇌ PPi + CDP-1,2-didodecanoylglycerol in the cytosol_0. CDP-diacylglycerol synthetase (n-C12:0) (EC 2.7.7.41), encoded by (kb|g.3205.peg.2561) or (kb|g.3205.peg.2332).
- H2O + CDP-1,2-didodecanoylglycerol → CMP + 1,2-didodecanoyl-sn-glycerol 3-phosphate in the cytosol_0. CDP-Diacylglycerol pyrophostatase (n-C12:0) (EC 3.6.1.26), encoded by kb|g.3205.peg.432.
- L-Serine + CDP-1,2-didodecanoylglycerol → CMP + H+ + phosphatidylserine didodecanoyl in the cytosol_0. Phosphatidylserine syntase (n-C12:0) (EC 2.7.8.8), encoded by kb|g.3205.peg.4834.
- 2 H+ + phosphatidylserine didodecanoyl ⇌ CO2 + phosphatidylethanolamine didodecanoyl in the cytosol_0. Phosphatidylserine decarboxylase (n-C12:0) (EC 4.1.1.65), encoded by kb|g.3205.peg.1952.
- Glycerol-3-phosphate + Palmitoyl-CoA → CoA + 1-hexadecanoyl-sn-glycerol 3-phosphate in the cytosol_0. palmitoyl-glycerol-3-phosphate O-acyltransferase (EC 2.3.1.15), encoded by ((kb|g.3205.peg.3872) and (kb|g.3205.peg.1249)) or (kb|g.3205.peg.1468).
- Palmitoyl-CoA + 1-hexadecanoyl-sn-glycerol 3-phosphate → CoA + 1,2-dihexadecanoyl-sn-glycerol 3-phosphate in the cytosol_0. palmitoyl-1-acylglycerol-3-phosphate O-acyltransferase (EC 2.3.1.51), encoded by kb|g.3205.peg.3999.
- CTP + 1,2-dihexadecanoyl-sn-glycerol 3-phosphate ⇌ PPi + CDP-1,2-dihexadecanoylglycerol in the cytosol_0. CDP-diacylglycerol synthetase (n-C16:0) (EC 2.7.7.41), encoded by (kb|g.3205.peg.2561) or (kb|g.3205.peg.2332).
- L-Serine + CDP-1,2-dihexadecanoylglycerol → CMP + H+ + phosphatidylserine dihexadecanoyl in the cytosol_0. Phosphatidylserine syntase (n-C16:0) (EC 2.7.8.8), encoded by kb|g.3205.peg.4834.
- 2 H+ + phosphatidylserine dihexadecanoyl ⇌ CO2 + phosphatidylethanolamine dihexadecanoyl in the cytosol_0. Phosphatidylserine decarboxylase (n-C16:0) (EC 4.1.1.65), encoded by kb|g.3205.peg.1952.
- H2O + CDP-1,2-dihexadecanoylglycerol → CMP + 1,2-dihexadecanoyl-sn-glycerol 3-phosphate in the cytosol_0. CDP-Diacylglycerol pyrophostatase (n-C16:0) (EC 3.6.1.26), encoded by kb|g.3205.peg.432.
- H2O + 1,2-dihexadecanoyl-sn-glycerol 3-phosphate ⇌ H+ + Palmitate + 2-hexadecanoyl-sn-glycerol 3-phosphate in the cytosol_0. Phospholipase A1 (phosphatidate, n-C16:0) (periplasm) (EC 3.1.1.32), encoded by kb|g.3205.peg.2840.
- Palmitoyl-ACP + 1-hexadecanoyl-sn-glycerol 3-phosphate → ACP + 1,2-dihexadecanoyl-sn-glycerol 3-phosphate in the cytosol_0. 1-hexadecanoyl-sn-glycerol 3-phosphate O-acyltransferase (n-C16:0) (EC 2.3.1.51), encoded by kb|g.3205.peg.3999.
- Glycerol-3-phosphate + CDP-1,2-ditetradecanoylglycerol ⇌ CMP + Phosphatidylglycerophosphate ditetradecanoyl in the cytosol_0. Phosphatidylglycerol synthase (n-C14:0) (EC 2.7.8.5), encoded by (kb|g.3205.peg.3190) or (kb|g.3205.peg.2664).
- H2O + Phosphatidylglycerophosphate ditetradecanoyl → Phosphate + H+ + Phosphatidylglycerol ditetradecanoyl in the cytosol_0. phosphatidylglycerol phosphate phosphatase (n-C14:0) (EC 3.1.3.27), encoded by (kb|g.3205.peg.398) or (kb|g.3205.peg.211).
- Glycerol-3-phosphate + Hexadecenoyl-ACP → ACP + 1-hexadec-9-enoyl-sn-glycerol 3-phosphate in the cytosol_0. glycerol-3-phosphate acyltransferase (C16:1) (EC 2.3.1.15), encoded by ((kb|g.3205.peg.3872) and (kb|g.3205.peg.1249)) or (kb|g.3205.peg.1468).
- CTP + 1,2-ditetradec-7-enoyl-sn-glycerol 3-phosphate ⇌ PPi + CDP-1,2-ditetradec-7-enoylglycerol in the cytosol_0. CDP-diacylglycerol synthetase (n-C14:1) (EC 2.7.7.41), encoded by (kb|g.3205.peg.2561) or (kb|g.3205.peg.2332).
- L-Serine + CDP-1,2-ditetradec-7-enoylglycerol → CMP + H+ + phosphatidylserine ditetradec-7-enoyl in the cytosol_0. Phosphatidylserine syntase (n-C14:1) (EC 2.7.8.8), encoded by kb|g.3205.peg.4834.
- 2 H+ + phosphatidylserine ditetradec-7-enoyl ⇌ CO2 + phosphatidylethanolamine ditetradec-7-enoyl in the cytosol_0. Phosphatidylserine decarboxylase (n-C14:1) (EC 4.1.1.65), encoded by kb|g.3205.peg.1952.
- H2O + phosphatidylethanolamine ditetradec-7-enoyl → H+ + tetradecenoate + 1-Acyl-sn-glycero-3-phosphoethanolamine tetradec-7-enoyl in the cytosol_0. Phospholipase A2 (phosphatidylethanolamine, n-C14:1) (periplasm) (EC 3.1.1.4), encoded by kb|g.3205.peg.2840.
- H2O + phosphatidylethanolamine ditetradec-7-enoyl → H+ + tetradecenoate + 2-Acyl-sn-glycero-3-phosphoethanolamine tetradec-7-enoyl in the cytosol_0. Phospholipase A1 (phosphatidylethanolamine, n-C14:1) (periplasm) (EC 3.1.1.32), encoded by kb|g.3205.peg.2840.
- H2O + 2-Acyl-sn-glycero-3-phosphoethanolamine tetradec-7-enoyl → H+ + Glycerophosphoethanolamine + tetradecenoate in the cytosol_0. Lysophospholipase L2 (2-acylglycerophosphoethanolamine, n-C14:1) (EC 3.1.1.5), encoded by kb|g.3205.peg.2103.
- H2O + CDP-1,2-ditetradec-7-enoylglycerol → CMP + 1,2-ditetradec-7-enoyl-sn-glycerol 3-phosphate in the cytosol_0. CDP-Diacylglycerol pyrophostatase (n-C14:1) (EC 3.6.1.26), encoded by kb|g.3205.peg.432.
- ATP + 1,2-Diacyl-sn-glycerol ditetradec-7-enoyl ⇌ ADP + 1,2-ditetradec-7-enoyl-sn-glycerol 3-phosphate in the cytosol_0. diacylglycerol kinase (n-C14:1) (EC 2.7.1.107), encoded by kb|g.3205.peg.1980.
- H2O + 1,2-ditetradec-7-enoyl-sn-glycerol 3-phosphate → H+ + tetradecenoate + 1-tetradec-7-enoyl-sn-glycerol 3-phosphate in the cytosol_0. Phospholipase A2 (phosphatidate, n-C14:1) (periplasm) (EC 3.1.1.4), encoded by kb|g.3205.peg.2840.
- H2O + 1-tetradec-7-enoyl-sn-glycerol 3-phosphate → H+ + Glycerol-3-phosphate + tetradecenoate in the cytosol_0. Lysophospholipase L1 (2-acylglycerophosphotidate, n-C14:1) (periplasm) (EC 3.1.1.5), encoded by kb|g.3205.peg.2103.
- Myristoyl-ACP + 1-tetradecanoyl-sn-glycerol 3-phosphate → ACP + 1,2-ditetradecanoyl-sn-glycerol 3-phosphate in the cytosol_0. 1-tetradecanoyl-sn-glycerol 3-phosphate O-acyltransferase (n-C14:0) (EC 2.3.1.51), encoded by kb|g.3205.peg.3999.
- ATP + 1,2-Diacyl-sn-glycerol ditetradecanoyl ⇌ ADP + 1,2-ditetradecanoyl-sn-glycerol 3-phosphate in the cytosol_0. diacylglycerol kinase (n-C14:0) (EC 2.7.1.107), encoded by kb|g.3205.peg.1980.
- CTP + 1,2-ditetradecanoyl-sn-glycerol 3-phosphate ⇌ PPi + CDP-1,2-ditetradecanoylglycerol in the cytosol_0. CDP-diacylglycerol synthetase (n-C14:0) (EC 2.7.7.41), encoded by (kb|g.3205.peg.2561) or (kb|g.3205.peg.2332).
- L-Serine + CDP-1,2-ditetradecanoylglycerol → CMP + H+ + phosphatidylserine ditetradecanoyl in the cytosol_0. Phosphatidylserine syntase (n-C14:0) (EC 2.7.8.8), encoded by kb|g.3205.peg.4834.
- 2 H+ + phosphatidylserine ditetradecanoyl ⇌ CO2 + phosphatidylethanolamine ditetradecanoyl in the cytosol_0. Phosphatidylserine decarboxylase (n-C14:0) (EC 4.1.1.65), encoded by kb|g.3205.peg.1952.
- H2O + CDP-1,2-ditetradecanoylglycerol → CMP + 1,2-ditetradecanoyl-sn-glycerol 3-phosphate in the cytosol_0. CDP-Diacylglycerol pyrophostatase (n-C14:0) (EC 3.6.1.26), encoded by kb|g.3205.peg.432.
- H2O + Phosphatidylglycerol ditetradec-7-enoyl → H+ + tetradecenoate + 2-Acyl-sn-glycero-3-phosphoglycerol tetradec-7-enoyl in the cytosol_0. Phospholipase A1 (phosphatidylglycerol, n-C14:1) (periplasm) (EC 3.1.1.32), encoded by kb|g.3205.peg.2840.
- H2O + 2-Acyl-sn-glycero-3-phosphoglycerol tetradec-7-enoyl → H+ + Glycerophosphoglycerol + tetradecenoate in the cytosol_0. Lysophospholipase L2 (2-acylglycerophosphoglycerol, n-C14:1) (EC 3.1.1.5), encoded by kb|g.3205.peg.2103.
- L-Serine + CDP-1,2-dioctadecanoylglycerol → CMP + H+ + phosphatidylserine dioctadecanoyl in the cytosol_0. Phosphatidylserine syntase (n-C18:0) (EC 2.7.8.8), encoded by kb|g.3205.peg.4834.
- 2 H+ + phosphatidylserine dioctadecanoyl ⇌ CO2 + phosphatidylethanolamine dioctadecanoyl in the cytosol_0. Phosphatidylserine decarboxylase (n-C18:0) (EC 4.1.1.65), encoded by kb|g.3205.peg.1952.
- NADPH + H+ + 4-methyl-3-oxo-pentanoyl-ACP ⇌ NADP + 4-methyl-3-hydroxy-pentanoyl-ACP in the cytosol_0. 4-methyl-3-oxo-pentanoyl-ACP:NADP+ oxidoreductase (EC 1.1.1.0), encoded by (kb|g.3205.peg.726) or (kb|g.3205.peg.1140).
- 4-methyl-3-hydroxy-pentanoyl-ACP ⇌ H2O + 4-methyl-trans-pent-2-enoyl-ACP in the cytosol_0. 4-methyl-3-hydroxy-pentanoyl-ACP hydro-lyase (EC 4.2.1.0), encoded by kb|g.3205.peg.2026.
- NADH + H+ + 4-methyl-trans-pent-2-enoyl-ACP → NAD + 4-methyl-pentanoyl-ACP in the cytosol_0. 4-methyl-trans-pent-2-enoyl-ACP:NAD+ oxidoreductase (A-specific) (EC 1.3.1.0), encoded by kb|g.3205.peg.433.
- H+ + Malonyl-acyl-carrierprotein- + 4-methyl-pentanoyl-ACP → CO2 + ACP + 6-methyl-3-oxo-heptanoyl-ACP in the cytosol_0. 4-methyl-pentanoyl-ACP:malonyl-[acyl-carrier-protein] C-acyltransferase (decarboxylating) (EC 2.3.1.0), encoded by (kb|g.3205.peg.1330) and (kb|g.3205.peg.1614).
- NADPH + H+ + 6-methyl-3-oxo-heptanoyl-ACP ⇌ NADP + 6-methyl-3-hydroxy-heptanoyl-ACP in the cytosol_0. 6-methyl-3-oxo-heptanoyl-ACP:NADP+ oxidoreductase (EC 1.1.1.0), encoded by (kb|g.3205.peg.726) or (kb|g.3205.peg.1140).
- 6-methyl-3-hydroxy-heptanoyl-ACP ⇌ H2O + 6-methyl-trans-hept-2-enoyl-ACP in the cytosol_0. 6-methyl-3-hydroxy-heptanoyl-ACP hydro-lyase (EC 4.2.1.0), encoded by kb|g.3205.peg.2026.
- NADH + H+ + 6-methyl-trans-hept-2-enoyl-ACP → NAD + 6-methyl-heptanoyl-ACP in the cytosol_0. 6-methyl-trans-hept-2-enoyl-ACP:NAD+ oxidoreductase (A-specific) (EC 1.3.1.0), encoded by kb|g.3205.peg.433.
- H+ + Malonyl-acyl-carrierprotein- + 6-methyl-heptanoyl-ACP → CO2 + ACP + 8-methyl-3-oxo-nonanoyl-ACP in the cytosol_0. 6-methyl-heptanoyl-ACP:malonyl-[acyl-carrier-protein] C-acyltransferase (decarboxylating) (EC 2.3.1.0), encoded by (kb|g.3205.peg.1330) and (kb|g.3205.peg.1614).
- NADPH + H+ + 8-methyl-3-oxo-nonanoyl-ACP ⇌ NADP + 8-methyl-3-hydroxy-nonanoyl-ACP in the cytosol_0. 8-methyl-3-oxo-nonanoyl-ACP:NADP+ oxidoreductase (EC 1.1.1.0), encoded by (kb|g.3205.peg.726) or (kb|g.3205.peg.1140).
- 8-methyl-3-hydroxy-nonanoyl-ACP ⇌ H2O + 8-methyl-trans-non-2-enoyl-ACP in the cytosol_0. 8-methyl-3-hydroxy-nonanoyl-ACP hydro-lyase (EC 4.2.1.0), encoded by kb|g.3205.peg.2026.
- NADH + H+ + 8-methyl-trans-non-2-enoyl-ACP → NAD + 8-methyl-nonanoyl-ACP in the cytosol_0. 8-methyl-trans-non-2-enoyl-ACP:NAD+ oxidoreductase (A-specific) (EC 1.3.1.0), encoded by kb|g.3205.peg.433.
- H+ + Malonyl-acyl-carrierprotein- + 8-methyl-nonanoyl-ACP → CO2 + ACP + 10-methyl-3-oxo-undecanoyl-ACP in the cytosol_0. 8-methyl-nonanoyl-ACP:malonyl-[acyl-carrier-protein] C-acyltransferase (decarboxylating) (EC 2.3.1.0), encoded by (kb|g.3205.peg.1330) and (kb|g.3205.peg.1614).
- NADPH + H+ + 10-methyl-3-oxo-undecanoyl-ACP ⇌ NADP + 10-methyl-3-hydroxy-undecanoyl-ACP in the cytosol_0. 10-methyl-3-oxo-undecanoyl-ACP:NADP+ oxidoreductase (EC 1.1.1.0), encoded by (kb|g.3205.peg.726) or (kb|g.3205.peg.1140).
- 10-methyl-3-hydroxy-undecanoyl-ACP ⇌ H2O + 10-methyl-trans-undec-2-enoyl-ACP in the cytosol_0. 10-methyl-3-hydroxy-undecanoyl-ACP hydro-lyase (EC 4.2.1.0), encoded by kb|g.3205.peg.2026.
- NADH + H+ + 10-methyl-trans-undec-2-enoyl-ACP → NAD + 10-methyl-undecanoyl-ACP in the cytosol_0. 10-methyl-trans-undec-2-enoyl-ACP:NAD+ oxidoreductase (A-specific) (EC 1.3.1.0), encoded by kb|g.3205.peg.433.
- H+ + Malonyl-acyl-carrierprotein- + 10-methyl-undecanoyl-ACP → CO2 + ACP + 12-methyl-3-oxo-tridecanoyl-ACP in the cytosol_0. 10-methyl-undecanoyl-ACP:malonyl-[acyl-carrier-protein] C-acyltransferase (decarboxylating) (EC 2.3.1.0), encoded by (kb|g.3205.peg.1330) and (kb|g.3205.peg.1614).
- NADPH + H+ + 12-methyl-3-oxo-tridecanoyl-ACP ⇌ NADP + 12-methyl-3-hydroxy-tridecanoyl-ACP in the cytosol_0. 12-methyl-3-oxo-tridecanoyl-ACP:NADP+ oxidoreductase (EC 1.1.1.0), encoded by (kb|g.3205.peg.726) or (kb|g.3205.peg.1140).
- 12-methyl-3-hydroxy-tridecanoyl-ACP ⇌ H2O + 12-methyl-trans-tridec-2-enoyl-ACP in the cytosol_0. 12-methyl-3-hydroxy-tridecanoyl-ACP hydro-lyase (EC 4.2.1.0), encoded by kb|g.3205.peg.2026.
- NADH + H+ + 12-methyl-trans-tridec-2-enoyl-ACP → NAD + 12-methyl-tridecanoyl-ACP in the cytosol_0. 12-methyl-trans-tridec-2-enoyl-ACP:NAD+ oxidoreductase (A-specific) (EC 1.3.1.0), encoded by kb|g.3205.peg.433.
- H+ + Malonyl-acyl-carrierprotein- + 12-methyl-tridecanoyl-ACP → CO2 + ACP + 14-methyl-3-oxo-pentadecanoyl-ACP in the cytosol_0. 12-methyl-tridecanoyl-ACP:malonyl-[acyl-carrier-protein] C-acyltransferase (decarboxylating) (EC 2.3.1.0), encoded by (kb|g.3205.peg.1330) and (kb|g.3205.peg.1614).
- NADPH + H+ + 14-methyl-3-oxo-pentadecanoyl-ACP ⇌ NADP + 14-methyl-3-hydroxy-pentadecanoyl-ACP in the cytosol_0. 14-methyl-3-oxo-pentadecanoyl-ACP:NADP+ oxidoreductase (EC 1.1.1.0), encoded by (kb|g.3205.peg.726) or (kb|g.3205.peg.1140).
- 14-methyl-3-hydroxy-pentadecanoyl-ACP ⇌ H2O + 14-methyl-trans-pentadec-2-enoyl-ACP in the cytosol_0. 14-methyl-3-hydroxy-pentadecanoyl-ACP hydro-lyase (EC 4.2.1.0), encoded by kb|g.3205.peg.2026.
- NADH + H+ + 14-methyl-trans-pentadec-2-enoyl-ACP → NAD + 14-methyl-pentadecanoyl-ACP in the cytosol_0. 14-methyl-trans-pentadec-2-enoyl-ACP:NAD+ oxidoreductase (A-specific) (EC 1.3.1.0), encoded by kb|g.3205.peg.433.
- H+ + hexadecanoyl-acp + Malonyl-acyl-carrierprotein- → CO2 + ACP + 3-Oxooctodecanoyl-ACP in the cytosol_0. 3-Oxooctodecanoyl-ACP:malonyl-[acyl-carrier-protein] C-acyltransferase (decarboxylating) (EC 2.3.1.0), encoded by (kb|g.3205.peg.1330) and (kb|g.3205.peg.1614).
- NADPH + H+ + 3-Oxooctodecanoyl-ACP ⇌ NADP + 3-Hydroxyoctodecanoyl-ACP in the cytosol_0. 3-Hydroxyoctodecanoyl-ACP:NADP+ oxidoreductase (EC 1.1.1.0), encoded by (kb|g.3205.peg.726) or (kb|g.3205.peg.1140).
- 3-Hydroxyoctodecanoyl-ACP ⇌ H2O + trans-Octodec-2-enoyl-ACP in the cytosol_0. trans-Octodec-2-enoyl-ACP hydro-lyase (EC 4.2.1.0), encoded by kb|g.3205.peg.2026.
- NADH + H+ + trans-Octodec-2-enoyl-ACP → NAD + Octodecanoyl-ACP in the cytosol_0. trans-Octodec-2-enoyl-ACP:NAD+ oxidoreductase (A-specific) (EC 1.3.1.0), encoded by kb|g.3205.peg.433.
- H2O + 1,3-Bisphospho-D-glycerate → Phosphate + 2 H+ + 3-Phosphoglycerate in the cytosol_0. 3-Phospho-D-glyceroyl phosphate phosphohydrolase (EC 3.6.1.7), encoded by kb|g.3205.peg.2949.
- NAD + TTP ⇌ NADP + dTDP in the cytosol_0. NAD kinase (dTTP) (EC 2.7.1.23), encoded by kb|g.3205.peg.1159.
- 24 UDP-N-acetylglucosamine + Myristoyllipoteichoic acid (n=24), linked, unsubstituted ⇌ 24 UDP + Myristoyllipoteichoic acid (n=24), linked, N-acetyl-D-glucosamine in the cytosol_0. myristoyl-lipoteichoic acid synthesis (n=24), linked, N-acetylglucosamine substituted (EC 2.7.8.-), encoded by kb|g.3205.peg.4267.
- ATP + CoA + H+ + fa3 → PPi + AMP + fa3coa in the cytosol_0. FACOAL150(ISO) (EC 6.2.1.3), encoded by (kb|g.3205.peg.4263) or (kb|g.3205.peg.3723) or (kb|g.3205.peg.3813) or (kb|g.3205.peg.3321).
- ATP + NH3 + Undecaprenyl-diphospho-N-acetylmuramoyl--N-acetylglucosamine-L-ala-D-glu-meso-2-6-diaminopimeloyl-D-ala-D-ala → ADP + Phosphate + H+ + Undecaprenyl-diphospho-N-acetylmuramoyl-(N-acetylglucosamine)-L-alanyl-D-glutaminyl-meso-2,6-diaminopimeloyl-D-alanyl-D-alanine in the cytosol_0. Undecaprenyl-diphospho-N-acetylmuramoyl-(N-acetylglucosamine)- (EC 6.3.1.2), encoded by kb|g.3205.peg.773.
- → Protein biosynthesis in the cytosol_0. Protein biosynthesis, encoded by ((kb|g.3205.peg.259) or (kb|g.3205.peg.516)) and unknown genes and (kb|g.3205.peg.385) and (kb|g.3205.peg.9) and (kb|g.3205.peg.1894) and (kb|g.3205.peg.1318) and (kb|g.3205.peg.882) and unknown gene and (kb|g.3205.peg.382) and ((kb|g.3205.peg.584) or (kb|g.3205.peg.4891)) and (kb|g.3205.peg.2150) and (kb|g.3205.peg.3686) and (kb|g.3205.peg.4346) and (kb|g.3205.peg.3667) and (kb|g.3205.peg.1381) and (kb|g.3205.peg.4160) and (kb|g.3205.peg.810) and (kb|g.3205.peg.3581) and (kb|g.3205.peg.2410) and (kb|g.3205.peg.3206) and unknown gene and (kb|g.3205.peg.3532) and unknown gene and (kb|g.3205.peg.3767) and (kb|g.3205.peg.2107) and unknown gene and (kb|g.3205.peg.274) and (kb|g.3205.peg.3530) and (kb|g.3205.peg.2698) and (kb|g.3205.peg.198) and (kb|g.3205.peg.895) and (kb|g.3205.peg.2538) and (kb|g.3205.peg.4339) and (kb|g.3205.peg.668) and (kb|g.3205.peg.3162) and (kb|g.3205.peg.3305) and (kb|g.3205.peg.1571) and (kb|g.3205.peg.2102) and (kb|g.3205.peg.708) and (kb|g.3205.peg.705) and (kb|g.3205.peg.2168) and (kb|g.3205.peg.2423) and (kb|g.3205.peg.1112) and (kb|g.3205.peg.955) and unknown gene and (kb|g.3205.peg.1704) and (kb|g.3205.peg.4075) and (kb|g.3205.peg.72) and (kb|g.3205.peg.611) and (kb|g.3205.peg.200) and (kb|g.3205.peg.20) and unknown gene and (kb|g.3205.peg.157) and (kb|g.3205.peg.4631) and (kb|g.3205.peg.4431) and (kb|g.3205.peg.4027) and unknown gene and (kb|g.3205.peg.2708) and (kb|g.3205.peg.4522) and (kb|g.3205.peg.518) and (kb|g.3205.peg.1762) and (kb|g.3205.peg.317) and (kb|g.3205.peg.766) and (kb|g.3205.peg.1326) and (kb|g.3205.peg.2358) and (kb|g.3205.peg.374) and (kb|g.3205.peg.1060) and (kb|g.3205.peg.4264) and (kb|g.3205.peg.3393) and (kb|g.3205.peg.920) and (kb|g.3205.peg.1729) and (kb|g.3205.peg.4820) and (kb|g.3205.peg.783) and (kb|g.3205.peg.1095) and (kb|g.3205.peg.41) and (kb|g.3205.peg.1205).
- 24 UDP-N-acetylglucosamine + Anteisoheptadecanoyllipoteichoic acid (n=24), linked, unsubstituted ⇌ 24 UDP + Anteisoheptadecanoyllipoteichoic acid (n=24), linked, N-acetyl-D-glucosamine in the cytosol_0. anteisoheptadecanoyl-lipoteichoic acid synthesis (n=24), linked, N-acetylglucosamine substituted (EC 2.7.8.-), encoded by kb|g.3205.peg.4267.
- → DNA replication in the cytosol_0. DNA replication, encoded by (kb|g.3205.peg.1975) and (kb|g.3205.peg.116) and (kb|g.3205.peg.3765) and unknown genes and (kb|g.3205.peg.3011) and (kb|g.3205.peg.2945) and unknown genes and ((kb|g.3205.peg.2191) or (kb|g.3205.peg.1337)) and unknown gene and (kb|g.3205.peg.1049) and unknown gene and (kb|g.3205.peg.3941) and (kb|g.3205.peg.4632) and ((kb|g.3205.peg.562) or (kb|g.3205.peg.4822)) and (kb|g.3205.peg.966) and (kb|g.3205.peg.2580) and (kb|g.3205.peg.96) and (kb|g.3205.peg.241) and unknown gene and (kb|g.3205.peg.4298) and (kb|g.3205.peg.3814).
- H2O + Adenosine 3-5-bisphosphate → Phosphate + AMP + H+ in the cytosol_0. Adenosine 3',5'-bisphosphate 3'(2')-phosphohydrolase (EC 3.1.3.7), encoded by kb|g.3205.peg.2826.
- FADH2 + Ubiquinone-8 → FAD + Ubiquinol-8 in the cytosol_0. succinate dehyrdogenase, encoded by (((kb|g.3205.peg.4892) or (kb|g.3205.peg.1990)) and ((kb|g.3205.peg.4727) or (kb|g.3205.peg.1266))) or (kb|g.3205.peg.4354) or (kb|g.3205.peg.4238).
- O2 + Taurine + FMNH2 → H2O + FMN + Sulfite + Aminoacetaldehyde in the cytosol_0. FMN-dependent monooxygenase (taurine) (EC 1.14.14.5), encoded by kb|g.3205.peg.2511.
- NADP + Protein dithiol ⇌ NADPH + H+ + Protein disulfide in the cytosol_0. NADPH:protein-disulfide oxidoreductase (EC 1.8.1.8), encoded by kb|g.3205.peg.1088.
- ALCTT ⇌ 2-Oxo-3-hydroxyisovalerate in the cytosol_0. 2-Acetolactate methylmutase (EC 5.4.99.3), encoded by kb|g.3205.peg.4819.
- O2 + FMNH2 + Isethionate → H2O + FMN + Sulfite + Glycolaldehyde in the cytosol_0. FMNH2-dependent monooxygenase (EC 1.14.14.5), encoded by kb|g.3205.peg.2511.
- H2O + AIR ⇌ 0.5 O2 + Phosphate + 2 H+ + Glycolaldehyde + Toxopyrimidine in the cytosol_0. 4-amino-5-hydroxymethyl-2-methylpyrimidine synthetase, encoded by kb|g.3205.peg.4162.
- O2 + 2-Octaprenyl-6-methoxyphenol → H2O + 2-Octaprenyl-6-methoxy-1,4-benzoquinone in the cytosol_0. 2-octaprenyl-6-methoxyphenol hydroxylase, encoded by kb|g.3205.peg.843.
- H2O + Cyanate → Carbamate in the cytosol_0. carbamate hydro-lyase (EC 4.2.1.104), encoded by kb|g.3205.peg.379.
- 24 UDP-N-acetylglucosamine + Isohexadecanoyllipoteichoic acid (n=24), linked, unsubstituted ⇌ 24 UDP + Isohexadecanoyllipoteichoic acid (n=24), linked, N-acetyl-D-glucosamine in the cytosol_0. isohexadecanoyl-lipoteichoic acid synthesis (n=24), linked, N-acetylglucosamine substituted (EC 2.7.8.-), encoded by kb|g.3205.peg.4267.
- 24 UDP-N-acetylglucosamine + Stearoyllipoteichoic acid (n=24), linked, unsubstituted ⇌ 24 UDP + Stearoyllipoteichoic acid (n=24), linked, N-acetyl-D-glucosamine in the cytosol_0. stearoyl-lipoteichoic acid synthesis (n=24), linked, N-acetylglucosamine substituted (EC 2.7.8.-), encoded by kb|g.3205.peg.4267.
- ATP + CoA + H+ + fa6 → PPi + AMP + fa6coa in the cytosol_0. FACOAL160(ISO) (EC 6.2.1.3), encoded by (kb|g.3205.peg.4263) or (kb|g.3205.peg.3723) or (kb|g.3205.peg.3813) or (kb|g.3205.peg.3321).
- H2O + Salicin-6P → D-glucose-6-phosphate + Saligenin in the cytosol_0. Salicin 6-phosphate glucohydrolase, encoded by (kb|g.3205.peg.822) or (kb|g.3205.peg.3739).
- H2O + Arbutin-6P ⇌ D-glucose-6-phosphate + Quinol in the cytosol_0. Arbutin 6-phosphate glucohydrolase (EC 3.2.1.86), encoded by (kb|g.3205.peg.822) or (kb|g.3205.peg.3739).
- H2O + cellobiose 6-phoshate → D-Glucose + D-glucose-6-phosphate in the cytosol_0. 6-Phospho-beta-D-glucosyl-(1,4)-D-gluxose glucohydrolase (EC 3.2.1.86), encoded by (kb|g.3205.peg.822) or (kb|g.3205.peg.3739).
- NAD + Dihydrolipoamide ⇌ NADH + H+ + Lipoamide in the cytosol_0. Dihydrolipoamide:NAD+ oxidoreductase (EC 1.8.1.4), encoded by (kb|g.3205.peg.2009) or (kb|g.3205.peg.4131) or (kb|g.3205.peg.2009).
- Acetyl-CoA + dTDP-4-amino-4,6-dideoxy-D-glucose → CoA + H+ + dTDP-4-acetamido-4,6-dideoxy-D-galactose in the cytosol_0. dTDP-4-amino-4,6-dideoxy-D-glucose acetyltransferase, encoded by kb|g.3205.peg.4109.
- ATP + heptosyl-heptosyl-kdo2-lipidA ⇌ ADP + phospho-heptosyl-heptosyl-kdo2-lipidA in the cytosol_0. LPS heptose kinase I (LPS core synthesis), encoded by kb|g.3205.peg.235.
- ADP-L-glycero-D-manno-heptose + phospho-heptosyl-heptosyl-kdo2-lipidA ⇌ ADP + heptosyl-phospho-heptosyl-heptosyl-kdo2-lipidA in the cytosol_0. heptosyltransferase III (LPS core synthesis), encoded by kb|g.3205.peg.166.
- ATP + heptosyl-phospho-heptosyl-heptosyl-kdo2-lipidA ⇌ ADP + phospho-heptosyl-phospho-heptosyl-heptosyl-kdo2-lipidA in the cytosol_0. LPS heptose kinase II (LPS core synthesis), encoded by kb|g.3205.peg.789.
- CMP-KDO + phospho-heptosyl-phospho-heptosyl-heptosyl-kdo2-lipidA ⇌ CMP + kdo-phospho-heptosyl-phospho-heptosyl-heptosyl-kdo2-lipidA in the cytosol_0. 3-deoxy-D-manno-octulosonic acid transferase III (LPS core biosynthesis), encoded by kb|g.3205.peg.902.
- dTDP-rhamnose + kdo-phospho-heptosyl-phospho-heptosyl-heptosyl-kdo2-lipidA → dTDP + inner core oligosaccharide lipid A in the cytosol_0. rhamnosyltransferase I (LPS core biosynthesis), encoded by unknown gene.
- UDP-glucose + inner core oligosaccharide lipid A ⇌ UDP + glucosyl-inner core oligosaccharide lipid A in the cytosol_0. glucosyltransferase I (LPS core synthesis), encoded by kb|g.3205.peg.29.
- UDP-glucose + glucosyl-inner core oligosaccharide lipid A ⇌ UDP + galactosyl-glucosyl-inner core oligosaccharide lipid A in the cytosol_0. galactosyltransferase I (LPS core synthesis), encoded by kb|g.3205.peg.420.
- UDP-glucose + galactosyl-glucosyl-inner core oligosaccharide lipid A ⇌ UDP + glucosyl-galactosyl-glucosyl-inner core oligosaccharide lipid A in the cytosol_0. glucosyltransferase II (LPS core synthesis), encoded by (kb|g.3205.peg.303) or (kb|g.3205.peg.549).
- UDP-glucose + glucosyl-galactosyl-glucosyl-inner core oligosaccharide lipid A ⇌ UDP + glucosyl-glucosyl-galactosyl-glucosyl-inner core oligosaccharide lipid A in the cytosol_0. glucosyltransferase III (LPS core synthesis), encoded by kb|g.3205.peg.661.
- ADP-L-glycero-D-manno-heptose + glucosyl-glucosyl-galactosyl-glucosyl-inner core oligosaccharide lipid A ⇌ ADP + core oligosaccharide lipid A in the cytosol_0. heptosyltransferase IV (LPS core synthesis), encoded by kb|g.3205.peg.242.
- H2O + ATP + GTP + Sulfate ⇌ Phosphate + PPi + GDP + APS in the cytosol_0. Sulfate adenyltransferase, encoded by (kb|g.3205.peg.4427) and (kb|g.3205.peg.4530).
- APS + trdrd → AMP + Sulfite + trdox in the cytosol_0. APSPTi (EC 1.8.4.10), encoded by (kb|g.3205.peg.2347) and unknown gene.
- H2O + trdox + Peptide-L-methionine ⇌ trdrd + Peptide-L-methionine (R)-S-oxide in the cytosol_0. peptide-methionine:thioredoxin-disulfide S-oxidoreductase (EC 1.8.4.12), encoded by kb|g.3205.peg.3385.
- H2S2O3 + O-Acetyl-L-serine + trdrd → Acetate + Sulfite + L-Cysteine + trdox in the cytosol_0. cysteine synthase (Thiosulfate) (EC 2.5.1.47, 2.5.1.49), encoded by kb|g.3205.peg.4592.
- H2O2 + trdrd → 2 H2O + trdox in the cytosol_0. hydrogen peroxide reductase (thioredoxin) (EC 1.11.1.-), encoded by kb|g.3205.peg.4593.
- → RNA transcription in the cytosol_0. RNA transcription, encoded by (kb|g.3205.peg.3307) and (kb|g.3205.peg.3983) and (kb|g.3205.peg.677) and unknown gene and (kb|g.3205.peg.336) and unknown gene and (kb|g.3205.peg.1826) and (kb|g.3205.peg.1334) and (kb|g.3205.peg.4227) and ((kb|g.3205.peg.4469) or (kb|g.3205.peg.1279)) and (kb|g.3205.peg.4817) and (kb|g.3205.peg.827) and (kb|g.3205.peg.1105).
- ATP + CoA + H+ + fa11 → PPi + AMP + fa11coa in the cytosol_0. FACOAL170(ISO) (EC 6.2.1.3), encoded by (kb|g.3205.peg.4263) or (kb|g.3205.peg.3723) or (kb|g.3205.peg.3813) or (kb|g.3205.peg.3321).
- Acetyl-CoA + Maltose → CoA + Acetyl-maltose in the cytosol_0. Acetyl-CoA:maltose O-acetyltransferase (EC 2.3.1.79), encoded by kb|g.3205.peg.969.
- L-Lactate + Ubiquinone-8 → Pyruvate + Ubiquinol-8 in the cytosol_0. L-Lactate dehydrogenase (ubiquinone) (EC 1.1.2.3), encoded by kb|g.3205.peg.149.
- NADPH + 2 O2 + 2 NO ⇌ NADP + H+ + 2 Nitrate in the cytosol_0. nitric oxide, NADPH2:oxygen oxidoreductase (EC 1.14.12.17), encoded by kb|g.3205.peg.4661.
- NADH + 2 O2 + 2 NO ⇌ NAD + H+ + 2 Nitrate in the cytosol_0. nitric oxide, NAD(P)H2:oxygen oxidoreductase (EC 1.14.12.17), encoded by kb|g.3205.peg.4661.
- O2 + FMNH2 + hexanesulfonate → H2O + FMN + Sulfite + hexanal in the cytosol_0. FMN-dependent monooxygenase (hexanesulfonate), encoded by kb|g.3205.peg.2511.
- ATP + CoA + H+ + fa1 → PPi + AMP + fa1coa in the cytosol_0. FACOAL140(ISO) (EC 6.2.1.3), encoded by (kb|g.3205.peg.4263) or (kb|g.3205.peg.3723) or (kb|g.3205.peg.3813) or (kb|g.3205.peg.3321).
- NADPH + H+ + 2,5-diketo-D-gluconate ⇌ NADP + 2-Dehydro-L-gulonate in the cytosol_0. 2,5-diketo-D-gluconate reductase (EC 1.1.1.-, 1.1.1.274), encoded by (kb|g.3205.peg.3052) and (kb|g.3205.peg.1951).
- NADH + H+ + 2-C-methyl-D-erythritol2-4-cyclodiphosphate → H2O + NAD + 1-Hydroxy-2-methyl-2-butenyl 4-diphosphate in the cytosol_0. MECDPDH, encoded by kb|g.3205.peg.4036.
- H+ + Tartrate → CO2 + Glycerate in the cytosol_0. R Tartrate carboxy lyase (EC 4.1.1.73), encoded by (kb|g.3205.peg.3109) and (kb|g.3205.peg.3109).
- dATP + GMP ⇌ GDP + dADP in the cytosol_0. guanylate kinase (GMP:dATP), encoded by (kb|g.3205.peg.2001) or (kb|g.3205.peg.2076).
- ATP + CoA + H+ + fa4 → PPi + AMP + fa4coa in the cytosol_0. FACOAL150(anteiso) (EC 6.2.1.3), encoded by (kb|g.3205.peg.4263) or (kb|g.3205.peg.3723) or (kb|g.3205.peg.3813) or (kb|g.3205.peg.3321).
- Phosphate + H+ + Maltoheptaose ⇌ Glucose-1-phosphate + Maltohexaose in the cytosol_0. Maltodextrin phosphorylase (maltoheptaose), encoded by kb|g.3205.peg.3073.
- Phosphate + H+ + Maltopentaose ⇌ Glucose-1-phosphate + Maltotetraose in the cytosol_0. Maltodextrin phosphorylase (maltopentaose), encoded by kb|g.3205.peg.3073.
- Phosphate + H+ + Glycogen ⇌ Glucose-1-phosphate + glycogen(n-1) in the cytosol_0. cpd00155 phosphorylase, encoded by (kb|g.3205.peg.3527) or (kb|g.3205.peg.3073).
- Phosphate + H+ + Maltohexaose ⇌ Glucose-1-phosphate + Maltopentaose in the cytosol_0. Maltodextrin phosphorylase (maltohexaose), encoded by kb|g.3205.peg.3073.
- 24 UDP-N-acetylglucosamine + Palmitoyllipoteichoic acid (n=24), linked, unsubstituted ⇌ 24 UDP + Palmitoyllipoteichoic acid (n=24), linked, N-acetyl-D-glucosamine in the cytosol_0. palmitoyl-lipoteichoic acid synthesis (n=24), linked, N-acetylglucosamine substituted (EC 2.7.8.-), encoded by kb|g.3205.peg.4267.
- AMP + H+ + Triphosphate ⇌ ADP + PPi in the cytosol_0. adenylate kinase (Inorganic triphosphate), encoded by kb|g.3205.peg.50.
- 24 UDP-N-acetylglucosamine + Isotetradecanoyllipoteichoic acid (n=24), linked, unsubstituted ⇌ 24 UDP + Isotetradecanoyllipoteichoic acid (n=24), linked, N-acetyl-D-glucosamine in the cytosol_0. isotetradecanoyl-lipoteichoic acid synthesis (n=24), linked, N-acetylglucosamine substituted (EC 2.7.8.-), encoded by kb|g.3205.peg.4267.
- ATP + CoA + H+ + fa12 → PPi + AMP + fa12coa in the cytosol_0. FACOAL170(anteiso) (EC 6.2.1.3), encoded by (kb|g.3205.peg.4263) or (kb|g.3205.peg.3723) or (kb|g.3205.peg.3813) or (kb|g.3205.peg.3321).
- 24 UDP-N-acetylglucosamine + Isoheptadecanoyllipoteichoic acid (n=24), linked, unsubstituted ⇌ 24 UDP + Isoheptadecanoyllipoteichoic acid (n=24), linked, N-acetyl-D-glucosamine in the cytosol_0. isoheptadecanoyl-lipoteichoic acid synthesis (n=24), linked, N-acetylglucosamine substituted (EC 2.7.8.-), encoded by kb|g.3205.peg.4267.
- ATP + NH3 + Undecaprenyl-diphospho-N-acetylmuramoyl-(N-acetylglucosamine)-L-alanyl-D-glutamyl-L-lysyl-D-alanyl-D-alanine → ADP + Phosphate + H+ + Undecaprenyl-diphospho-N-acetylmuramoyl-(N-acetylglucosamine)-L-alanyl-D-glutaminyl-L-lysyl-D-alanyl-D-alanine in the cytosol_0. Undecaprenyl-diphospho-N-acetylmuramoyl-(N-acetylglucosamine)- (EC 6.3.1.2), encoded by kb|g.3205.peg.773.
- NAD + 3-Hydroxyisobutyrate ⇌ NADH + H+ + 3-Oxo-2-methylpropanoate in the cytosol_0. 3-Hydroxy-2-methylpropanoate:NAD+ oxidoreductase (EC 1.1.1.31), encoded by (kb|g.3205.peg.2127) or (kb|g.3205.peg.1094).
- H2O + gly-pro-L → Glycine + H+ + L-Proline in the cytosol_0. aminopeptidase, encoded by (kb|g.3205.peg.4029) or (kb|g.3205.peg.714) or (kb|g.3205.peg.4008) or ((kb|g.3205.peg.4567) or (kb|g.3205.peg.1011)) or (kb|g.3205.peg.2514) or (kb|g.3205.peg.4567) or (kb|g.3205.peg.2233) or (kb|g.3205.peg.2797).
- H2O + Ala-Leu → L-Alanine + L-Leucine in the cytosol_0. aminopeptidase (EC 3.4.13.18), encoded by (kb|g.3205.peg.4029) or (kb|g.3205.peg.714) or (kb|g.3205.peg.4008) or ((kb|g.3205.peg.4567) or (kb|g.3205.peg.1011)) or (kb|g.3205.peg.2514) or (kb|g.3205.peg.4567) or (kb|g.3205.peg.2233) or (kb|g.3205.peg.2797).
- crotonobetaine + Carnitinyl-CoA → Carnitine + crotonobetainyl-CoA in the cytosol_0. crotonobetainyl-CoA: carnitine CoA transferase, encoded by kb|g.3205.peg.1685.
- 24 UDP-N-acetylglucosamine + Anteisopentadecanoyllipoteichoic acid (n=24), linked, unsubstituted ⇌ 24 UDP + Anteisopentadecanoyllipoteichoic acid (n=24), linked, N-acetyl-D-glucosamine in the cytosol_0. anteisopentadecanoyl-lipoteichoic acid synthesis (n=24), linked, N-acetylglucosamine substituted (EC 2.7.8.-), encoded by kb|g.3205.peg.4267.
- O2 + FMNH2 + ethanesulfonate → H2O + FMN + Acetaldehyde + Sulfite in the cytosol_0. FMNH2-dependent monooxygenase (ethanesulfonate), encoded by kb|g.3205.peg.2511.
- Acetyl-CoA + Spermidine → CoA + H+ + N8-Acetylspermidine in the cytosol_0. Spermidine acetyltransferase (N8) (EC 2.3.1.57), encoded by kb|g.3205.peg.3736.
- 24 UDP-N-acetylglucosamine + Isopentadecanoyllipoteichoic acid (n=24), linked, unsubstituted ⇌ 24 UDP + Isopentadecanoyllipoteichoic acid (n=24), linked, N-acetyl-D-glucosamine in the cytosol_0. isopentadecanoyl-lipoteichoic acid synthesis (n=24), linked, N-acetylglucosamine substituted (EC 2.7.8.-), encoded by kb|g.3205.peg.4267.
- Succinylbenzoyl-CoA → CoA + 1-4-Dihydroxy-2-naphthoate in the cytosol_0. O-Succinylbenzoyl-CoA 1,4-dihydroxy-2-naphthoate-lyase (EC 4.1.3.36), encoded by kb|g.3205.peg.1239.
- O2 + FMNH2 + butanesulfonate → H2O + FMN + Sulfite + Butanal in the cytosol_0. FMNH2-dependent monooxygenase (butanesulfonate) (EC 1.14.14.5), encoded by kb|g.3205.peg.2511.
- H2O + 5-Hydroxyisourate → CO2 + (R)-Allantoin in the cytosol_0. rxn04132, encoded by unknown gene.
- H2O + 5-Hydroxyisourate → CO2 + Allantoin in the cytosol_0. rxn04133, encoded by unknown gene.
- H2O + Allantoin ⇌ H+ + Allantoate in the cytosol_0. Allantoin amidohydrolase (EC 3.5.2.5), encoded by kb|g.3205.peg.1453.
- Isopentenyldiphosphate + all-trans-Hexaprenyl diphosphate → PPi + all-trans-Heptaprenyl diphosphate in the cytosol_0. trans-hexaprenyltranstransferase (EC 2.5.1.-, 2.5.1.30), encoded by unknown gene.
- FADH2 + Tiglyl-CoA → FAD + 2-Methylbutyryl-CoA in the cytosol_0. (S)-2-methylbutanoyl-CoA:acceptor 2,3-oxidoreductase (EC 1.3.99.12), encoded by unknown gene.
- Acetyl-CoA + Carboxybiotin-carboxyl-carrier protein → Malonyl-CoA + Holo-[carboxylase] in the cytosol_0. Acetyl-CoA:carbon-dioxide ligase (ADP-forming) (EC 6.4.1.2), encoded by (kb|g.3205.peg.1084) and (kb|g.3205.peg.2579).
- ATP + H2CO3 + Holo-[carboxylase] ⇌ ADP + Phosphate + H+ + Carboxybiotin-carboxyl-carrier protein in the cytosol_0. biotin-carboxyl-carrier-protein:carbon-dioxide ligase (ADP-forming) (EC 6.3.4.14), encoded by (kb|g.3205.peg.951) and (kb|g.3205.peg.574) and (kb|g.3205.peg.941) and (kb|g.3205.peg.941).